A KEGG organism pathway
Organism: Yamadazyma tenuis (Eukaryotes > Fungi > Ascomycetes > Pichiomycetes)
Derived from the reference map by orthology, which does not show that the pathway is active here.

[Reaction sequence 1]
Step 1: beta-D-Glucose 6-phosphate => D-Glucono-1,5-lactone 6-phosphate. beta-D-Glucose 6-phosphate + NADP+ <=> D-Glucono-1,5-lactone 6-phosphate + NADPH + H+ (R02736, EC 1.1.1.363, 1.1.1.49). Catalysed by glucose-6-phosphate 1-dehydrogenase: ZWF1 (18247769). Alternatively: beta-D-Glucose 6-phosphate + NAD+ <=> D-Glucono-1,5-lactone 6-phosphate + NADH + H+ (R10907, EC 1.1.1.363). Catalysed by glucose-6-phosphate 1-dehydrogenase: ZWF1.
Step 2: D-Glucono-1,5-lactone 6-phosphate => 6-Phospho-D-gluconate. D-Glucono-1,5-lactone 6-phosphate + H2O <=> 6-Phospho-D-gluconate (R02035, EC 3.1.1.31). Catalysed by 6-phosphogluconolactonase: PSN45_003521 (18246581).
Step 3: 6-Phospho-D-gluconate => D-Ribulose 5-phosphate. 6-Phospho-D-gluconate + NADP+ <=> D-Ribulose 5-phosphate + CO2 + NADPH + H+ (R01528, EC 1.1.1.44). Catalysed by 6-phosphogluconate dehydrogenase: GND1 (18250440). Alternatively: 6-Phospho-D-gluconate + NAD+ <=> D-Ribulose 5-phosphate + CO2 + NADH + H+ (R10221, EC 1.1.1.343). Catalysed by 6-phosphogluconate dehydrogenase: GND1.
Step 4: D-Ribulose 5-phosphate <=> D-Xylulose 5-phosphate (R01529, EC 5.1.3.1). Catalysed by ribulose-phosphate 3-epimerase: RPE1 (18247156).
Step 5: From the product of step 3: D-Ribulose 5-phosphate <=> D-Ribose 5-phosphate. D-Ribose 5-phosphate <=> D-Ribulose 5-phosphate (R01056, EC 5.3.1.6). Catalysed by ribose 5-phosphate isomerase A: RKI1 (18245900); ribose 5-phosphate isomerase B: PSN45_004204 (18247109).
Step 6: D-Ribose 5-phosphate + D-Xylulose 5-phosphate <=> Sedoheptulose 7-phosphate + D-Glyceraldehyde 3-phosphate. Sedoheptulose 7-phosphate + D-Glyceraldehyde 3-phosphate <=> D-Ribose 5-phosphate + D-Xylulose 5-phosphate (R01641, EC 2.2.1.1). Catalysed by transketolase: TKL1_1 (18249583), TKL1 (18250613).
Step 7: Sedoheptulose 7-phosphate + D-Glyceraldehyde 3-phosphate <=> D-Erythrose 4-phosphate + D-Fructose 6-phosphate (R08575, EC 2.2.1.2). Catalysed by transaldolase: TAL1 (18247505).
Step 8: D-Erythrose 4-phosphate + D-Xylulose 5-phosphate <=> D-Fructose 6-phosphate + D-Glyceraldehyde 3-phosphate. D-Fructose 6-phosphate + D-Glyceraldehyde 3-phosphate <=> D-Erythrose 4-phosphate + D-Xylulose 5-phosphate (R01067, EC 2.2.1.1). Catalysed by transketolase: TKL1_1, TKL1.
Step 9: D-Fructose 6-phosphate <=> alpha-D-Glucose 6-phosphate. alpha-D-Glucose 6-phosphate <=> D-Fructose 6-phosphate (R13199, EC 5.3.1.9). Catalysed by glucose-6-phosphate isomerase: PGI1 (18249122).
Step 10: alpha-D-Glucose 6-phosphate <=> beta-D-Glucose 6-phosphate (R02739, EC 5.3.1.9). Catalysed by glucose-6-phosphate isomerase: PGI1.

[Reaction sequence 2]
Step 1: alpha-D-Glucose => alpha-D-Glucose 6-phosphate. ATP + alpha-D-Glucose <=> ADP + alpha-D-Glucose 6-phosphate (R01786, EC 2.7.1.1). Catalysed by hexokinase: HXK2 (18246540), GLK1 (18246667), HXK1 (18250686).
Step 2: alpha-D-Glucose 6-phosphate <=> D-Fructose 6-phosphate. Reaction R13199 (PGI1), as in step 9 of reaction sequence 1.
Step 3: D-Fructose 6-phosphate => D-Fructose 1,6-bisphosphate. ATP + D-Fructose 6-phosphate <=> ADP + D-Fructose 1,6-bisphosphate (R00756, EC 2.7.1.11). Catalysed by 6-phosphofructokinase 1: PFK2 (18249368).
Step 4: D-Fructose 1,6-bisphosphate <=> Glycerone phosphate + D-Glyceraldehyde 3-phosphate (R01068, EC 4.1.2.13). Catalysed by fructose-bisphosphate aldolase, class II: FBA1 (18248206).
Step 5: Glycerone phosphate <=> D-Glyceraldehyde 3-phosphate. D-Glyceraldehyde 3-phosphate <=> Glycerone phosphate (R01015, EC 5.3.1.1). Catalysed by triosephosphate isomerase (TIM): TPI1 (18248504).
Step 6: D-Glyceraldehyde 3-phosphate <=> 3-Phospho-D-glyceroyl phosphate. D-Glyceraldehyde 3-phosphate + Orthophosphate + NAD+ <=> 3-Phospho-D-glyceroyl phosphate + NADH + H+ (R01061, EC 1.2.1.12). Catalysed by glyceraldehyde 3-phosphate dehydrogenase (phosphorylating): TDH3 (18245802), TDH1_1 (18246563).
Step 7: 3-Phospho-D-glyceroyl phosphate <=> 3-Phospho-D-glycerate. ATP + 3-Phospho-D-glycerate <=> ADP + 3-Phospho-D-glyceroyl phosphate (R01512, EC 2.7.2.3). Catalysed by phosphoglycerate kinase: PGK1 (18247329).
Step 8: 3-Phospho-D-glycerate <=> 2-Phospho-D-glycerate. 2-Phospho-D-glycerate <=> 3-Phospho-D-glycerate (R01518, EC 5.4.2.11). Catalysed by 2,3-bisphosphoglycerate-dependent phosphoglycerate mutase: GPM1 (18248168), GPM2 (90982140).
Step 9: 2-Phospho-D-glycerate <=> Phosphoenolpyruvate. 2-Phospho-D-glycerate <=> Phosphoenolpyruvate + H2O (R00658, EC 4.2.1.11). Catalysed by enolase 1/2/3: ENO1 (18250307).
Step 10: Phosphoenolpyruvate => Pyruvate. ATP + Pyruvate <=> ADP + Phosphoenolpyruvate (R00200, EC 2.7.1.40). Catalysed by pyruvate kinase: CDC19 (18246462).

[Reaction sequence 3]
Step 1: Acetyl-CoA + Oxaloacetate <=> Citrate. Citrate + CoA <=> Acetyl-CoA + H2O + Oxaloacetate (R00351, EC 2.3.3.1). Catalysed by citrate synthase: CIT1 (18249275).
Step 2: Citrate => Isocitrate. Citrate <=> cis-Aconitate + H2O (R01325, EC 4.2.1.3). Catalysed by aconitate hydratase: ACO1 (18250639). Then: Isocitrate <=> cis-Aconitate + H2O (R01900, EC 4.2.1.3). Catalysed by aconitate hydratase: ACO1. Alternatively: Citrate <=> Isocitrate (R01324, EC 4.2.1.3). Catalysed by aconitate hydratase: ACO1.
Step 3: Isocitrate => 2-Oxoglutarate. Isocitrate + NADP+ <=> Oxalosuccinate + NADPH + H+ (R01899, EC 1.1.1.42). Catalysed by isocitrate dehydrogenase: IDP1 (18247306), IDP2 (18247786). Then: Oxalosuccinate <=> 2-Oxoglutarate + CO2 (R00268, EC 1.1.1.42). Catalysed by isocitrate dehydrogenase: IDP1, IDP2. Alternatively: Isocitrate + NADP+ <=> 2-Oxoglutarate + CO2 + NADPH + H+ (R00267, EC 1.1.1.42). Catalysed by isocitrate dehydrogenase: IDP1, IDP2. Alternatively: Isocitrate + NAD+ <=> 2-Oxoglutarate + CO2 + NADH + H+ (R00709, EC 1.1.1.41). Catalysed by isocitrate dehydrogenase (NAD+): IDH1 (18245803), IDH2 (18246725).
Step 4: 2-Oxoglutarate + Enzyme N6-(lipoyl)lysine => [Dihydrolipoyllysine-residue succinyltransferase] S-succinyldihydrolipoyllysine. 2-Oxoglutarate + Thiamin diphosphate <=> 3-Carboxy-1-hydroxypropyl-ThPP + CO2 (R00621, EC 1.2.4.2). Catalysed by 2-oxoglutarate dehydrogenase E1 component: KGD1 (18245655). Then: 3-Carboxy-1-hydroxypropyl-ThPP + Enzyme N6-(lipoyl)lysine <=> [Dihydrolipoyllysine-residue succinyltransferase] S-succinyldihydrolipoyllysine + Thiamin diphosphate (R03316, EC 1.2.4.2). Catalysed by 2-oxoglutarate dehydrogenase E1 component: KGD1. Alternatively: 2-Oxoglutarate + Enzyme N6-(lipoyl)lysine <=> [Dihydrolipoyllysine-residue succinyltransferase] S-succinyldihydrolipoyllysine + CO2 (R01700, EC 1.2.4.2). Catalysed by 2-oxoglutarate dehydrogenase E1 component: KGD1.
Step 5: [Dihydrolipoyllysine-residue succinyltransferase] S-succinyldihydrolipoyllysine => Succinyl-CoA + Enzyme N6-(dihydrolipoyl)lysine. Succinyl-CoA + Enzyme N6-(dihydrolipoyl)lysine <=> CoA + [Dihydrolipoyllysine-residue succinyltransferase] S-succinyldihydrolipoyllysine (R02570, EC 2.3.1.61). Catalysed by 2-oxoglutarate dehydrogenase E2 component (dihydrolipoamide succinyltransferase): KGD2 (18247138).
Step 6: Enzyme N6-(dihydrolipoyl)lysine => Enzyme N6-(lipoyl)lysine. Enzyme N6-(dihydrolipoyl)lysine + NAD+ <=> Enzyme N6-(lipoyl)lysine + NADH + H+ (R07618, EC 1.8.1.4). Catalysed by dihydrolipoyl dehydrogenase: LPD1 (18248448).
Step 7: Succinyl-CoA <=> Succinate. GTP + Succinate + CoA <=> GDP + Orthophosphate + Succinyl-CoA (R00432, EC 6.2.1.4). Catalysed by succinyl-CoA synthetase alpha subunit: LSC1 (18248024); succinyl-CoA synthetase beta subunit: LSC2 (18248036). Alternatively: ITP + Succinate + CoA <=> IDP + Orthophosphate + Succinyl-CoA (R00727, EC 6.2.1.4). Catalysed by succinyl-CoA synthetase alpha subunit: LSC1; succinyl-CoA synthetase beta subunit: LSC2.
Step 8: Succinate <=> Fumarate. Quinone + Succinate <=> Hydroquinone + Fumarate (R02164, EC 1.3.5.1). Catalysed by succinate dehydrogenase (ubiquinone) flavoprotein subunit: SDH12 (18245569); succinate dehydrogenase (ubiquinone) iron-sulfur subunit: SDH2 (18246416); succinate dehydrogenase (ubiquinone) cytochrome b560 subunit: PSN45_001416 (18248474); succinate dehydrogenase (ubiquinone) membrane anchor subunit: SDH4 (18246521).
Step 9: Fumarate <=> (S)-Malate. (S)-Malate <=> Fumarate + H2O (R01082, EC 4.2.1.2). Catalysed by fumarate hydratase, class II: FUM12 (18248158).
Step 10: (S)-Malate <=> Oxaloacetate. (S)-Malate + NAD+ <=> Oxaloacetate + NADH + H+ (R00342, EC 1.1.1.37). Catalysed by malate dehydrogenase: MDH1-1 (18247798), MDH1-3 (18248007), MDH1 (18248455).

[Reaction sequence 4]
Step 1: Formaldehyde => Glycerone. D-Xylulose 5-phosphate + Formaldehyde <=> D-Glyceraldehyde 3-phosphate + Glycerone (R01440, EC 2.2.1.3). Catalysed by dihydroxyacetone synthase: PSN45_000421 (18249505).
Step 2: Glycerone => Glycerone phosphate. ATP + Glycerone <=> ADP + Glycerone phosphate (R01011, EC 2.7.1.29). Catalysed by triose/dihydroxyacetone kinase / FAD-AMP lyase (cyclizing): DAK2 (18246129), PSN45_004205 (18250712).
Step 3: Glycerone phosphate <=> D-Fructose 1,6-bisphosphate. Reaction R01068 (FBA1), as in step 4 of reaction sequence 2.
Step 4: D-Fructose 1,6-bisphosphate => D-Fructose 6-phosphate. D-Fructose 1,6-bisphosphate + H2O <=> D-Fructose 6-phosphate + Orthophosphate (R00762, EC 3.1.3.11). Catalysed by fructose-1,6-bisphosphatase I: FBP1 (18249755).

[Reaction sequence 5]
Step 1: Acetyl-CoA + Oxaloacetate <=> Citrate. Reaction R00351 (CIT1), as in step 1 of reaction sequence 3.
Step 2: Citrate => cis-Aconitate. Reaction R01325 (ACO1), as in step 2 of reaction sequence 3.
Step 3: cis-Aconitate => Isocitrate. Reaction R01900 (ACO1), as in step 2 of reaction sequence 3.
Step 4: Isocitrate => Glyoxylate. Isocitrate <=> Succinate + Glyoxylate (R00479, EC 4.1.3.1). Catalysed by isocitrate/methylisocitrate lyase: ICL1 (18247202), PSN45_000801 (18250462).
Step 5: Acetyl-CoA + Glyoxylate <=> (S)-Malate. (S)-Malate + CoA <=> Acetyl-CoA + H2O + Glyoxylate (R00472, EC 2.3.3.9). Catalysed by malate synthase: MLS1 (18247809).
Step 6: (S)-Malate <=> Oxaloacetate. Reaction R00342 (MDH1-1, MDH1-3, MDH1), as in step 10 of reaction sequence 3.

[Reaction sequence 6]
Step 1: 3-Phospho-D-glycerate => 3-Phosphonooxypyruvate. 3-Phospho-D-glycerate + NAD+ <=> 3-Phosphonooxypyruvate + NADH + H+ (R01513, EC 1.1.1.95). Catalysed by D-3-phosphoglycerate dehydrogenase / 2-oxoglutarate reductase: SER33 (18248209).
Step 2: 3-Phosphonooxypyruvate => O-Phospho-L-serine. O-Phospho-L-serine + 2-Oxoglutarate <=> 3-Phosphonooxypyruvate + L-Glutamate (R04173, EC 2.6.1.52). Catalysed by phosphoserine aminotransferase: SER1 (18248117).
Step 3: O-Phospho-L-serine => L-Serine. O-Phospho-L-serine + H2O <=> L-Serine + Orthophosphate (R00582, EC 3.1.3.3). Catalysed by phosphoserine phosphatase: SER2 (18245420).

[Reaction sequence 7 (genes listed for only part of it)]
Step 1: Propanoyl-CoA => Propenoyl-CoA. Propanoyl-CoA + Oxygen <=> Propenoyl-CoA + Hydrogen peroxide (R12356, EC 1.3.3.6). Catalysed by acyl-CoA oxidase: POX1-3 (18250298), POX1_1 (18250427).
Step 2: Propenoyl-CoA => 3-Hydroxypropionyl-CoA. 3-Hydroxypropionyl-CoA <=> Propenoyl-CoA + H2O (R03045, EC 4.2.1.-). Catalysed by multifunctional beta-oxidation protein: FOX2 (18245524).
Step 3: 3-Hydroxypropionyl-CoA => 3-Hydroxypropanoate. 3-Hydroxypropanoate + CoA <=> 3-Hydroxypropionyl-CoA + H2O (R03158, EC 3.1.2.4). Catalysed by 3-hydroxyisobutyryl-CoA hydrolase: EHD3 (18248259).
Step 4: 3-Hydroxypropanoate => 3-Oxopropanoate. Reaction R01608. No gene is listed for this step.
Step 5: 3-Oxopropanoate => Acetyl-CoA. 3-Oxopropanoate + CoA + NAD+ <=> Acetyl-CoA + CO2 + NADH + H+ (R00705, EC 1.2.1.18, 1.2.1.27). Catalysed by malonate-semialdehyde dehydrogenase (acetylating) / methylmalonate-semialdehyde dehydrogenase: ALD6 (18249550). Alternatively: 3-Oxopropanoate + CoA + NADP+ <=> Acetyl-CoA + CO2 + NADPH + H+ (R00706, EC 1.2.1.18). Catalysed by malonate-semialdehyde dehydrogenase (acetylating) / methylmalonate-semialdehyde dehydrogenase: ALD6.

[Reaction sequence 8 (genes listed for only part of it)]
Step 1: Glycine + Lipoylprotein => [Protein]-S8-aminomethyldihydrolipoyllysine + CO2. Reaction R03425. No gene is listed for this step.
Step 2: [Protein]-S8-aminomethyldihydrolipoyllysine + Tetrahydrofolate <=> Dihydrolipoylprotein + 5,10-Methylenetetrahydrofolate + Ammonia (R04125, EC 2.1.2.10). Catalysed by glycine cleavage system T protein (aminomethyltransferase): GCV1 (18249524).
Step 3: Dihydrolipoylprotein => Lipoylprotein. Dihydrolipoylprotein + NAD+ <=> Lipoylprotein + NADH + H+ (R03815, EC 1.8.1.4). Catalysed by dihydrolipoyl dehydrogenase: LPD1.
Step 4: From the substrate of step 2: Glycine + Tetrahydrofolate => Ammonia + 5,10-Methylenetetrahydrofolate. Glycine + Tetrahydrofolate + NAD+ <=> 5,10-Methylenetetrahydrofolate + Ammonia + CO2 + NADH + H+ (R01221, EC 1.4.1.27). Catalysed by dihydrolipoyl dehydrogenase: LPD1; glycine cleavage system T protein (aminomethyltransferase): GCV1; glycine cleavage system H protein: GCV3 (18247488).

[Reaction sequence 9 (genes listed for only part of it)]
Step 1: Phosphoenolpyruvate => Oxaloacetate. Reaction R00345. No gene is listed for this step.
Step 2: Oxaloacetate <=> L-Aspartate. L-Aspartate + 2-Oxoglutarate <=> Oxaloacetate + L-Glutamate (R00355, EC 2.6.1.1). Catalysed by aspartate aminotransferase, cytoplasmic: AAT21 (18247142), PSN45_005148 (18248804), AAT22 (18249071), PSN45_000924 (18249134).
Step 3: L-Aspartate <=> Oxaloacetate. Reaction R00355 (AAT21, PSN45_005148, AAT22, PSN45_000924), as in step 2 of reaction sequence 9.
Step 4: Oxaloacetate => Phosphoenolpyruvate. ATP + Oxaloacetate <=> ADP + Phosphoenolpyruvate + CO2 (R00341, EC 4.1.1.49). Catalysed by phosphoenolpyruvate carboxykinase (ATP): PCK1 (18246259).

[Further reactions]
Acetoacetyl-CoA <=> Acetyl-CoA. 2 Acetyl-CoA <=> CoA + Acetoacetyl-CoA (R00238, EC 2.3.1.9). Catalysed by acetyl-CoA C-acetyltransferase: ERG10 (18246781).
D-Erythrose 4-phosphate + Glycerone phosphate => Sedoheptulose 1,7-bisphosphate. Sedoheptulose 1,7-bisphosphate <=> Glycerone phosphate + D-Erythrose 4-phosphate (R01829, EC 4.1.2.13). Catalysed by fructose-bisphosphate aldolase, class II: FBA1.
Pyruvate => Oxaloacetate. ATP + Pyruvate + HCO3- <=> ADP + Orthophosphate + Oxaloacetate (R00344, EC 6.4.1.1). Catalysed by pyruvate carboxylase: PYC2 (18246021).
Hydrogen peroxide => Oxygen. 2 Hydrogen peroxide <=> Oxygen + 2 H2O (R00009, EC 1.11.1.6). Catalysed by catalase: CAT1_2 (18246604), CAT1_1 (18248384).
Glyoxylate + L-Glutamate => 2-Oxoglutarate + Glycine. Glycine + 2-Oxoglutarate <=> Glyoxylate + L-Glutamate (R00372, EC 2.6.1.44). Catalysed by alanine-glyoxylate transaminase / serine-glyoxylate transaminase / serine-pyruvate transaminase: PSN45_004077 (18247158).
Glyoxylate => Glycine. L-Alanine + Glyoxylate <=> Pyruvate + Glycine (R00369, EC 2.6.1.44). Catalysed by alanine-glyoxylate transaminase / serine-glyoxylate transaminase / serine-pyruvate transaminase: PSN45_004077.
L-Serine + Glyoxylate <=> Hydroxypyruvate + Glycine (R00588, EC 2.6.1.45). Catalysed by alanine-glyoxylate transaminase / serine-glyoxylate transaminase / serine-pyruvate transaminase: PSN45_004077.
D-Glycerate => 3-Phospho-D-glycerate. ATP + D-Glycerate <=> ADP + 3-Phospho-D-glycerate (R01514, EC 2.7.1.31). Catalysed by D-glycerate 3-kinase: PSN45_000198 (18247659).
(S)-Malate <=> Pyruvate. (S)-Malate + NAD+ <=> Pyruvate + CO2 + NADH + H+ (R00214, EC 1.1.1.38). Catalysed by malate dehydrogenase (oxaloacetate-decarboxylating): MAE1 (18250644).
Pyruvate <=> L-Alanine. L-Alanine + 2-Oxoglutarate <=> Pyruvate + L-Glutamate (R00258, EC 2.6.1.2). Catalysed by alanine transaminase: ALT1 (18246942).
Acetate => Acetyl-CoA. ATP + Acetate + CoA <=> AMP + Diphosphate + Acetyl-CoA (R00235, EC 6.2.1.1). Catalysed by acetyl-CoA synthetase: ACS2 (18245756), ACS1 (18250821).
O-Acetyl-L-serine + Hydrogen sulfide => L-Cysteine. O-Acetyl-L-serine + Hydrogen sulfide <=> L-Cysteine + Acetate (R00897, EC 2.5.1.47). Catalysed by cysteine synthase: cys12 (18250591); O-acetylhomoserine/O-acetylserine sulfhydrylase: MET15 (18248512).
D-Ribose 5-phosphate <=> 5-Phospho-alpha-D-ribose 1-diphosphate. ATP + D-Ribose 5-phosphate <=> AMP + 5-Phospho-alpha-D-ribose 1-diphosphate (R01049, EC 2.7.6.1). Catalysed by ribose-phosphate pyrophosphokinase: PRS4 (18246271), PRS1 (18246376), PRS1_2 (18247469), PRS5 (18247773).
Pyruvate => Acetyl-CoA. Pyruvate + CoA + NAD+ <=> Acetyl-CoA + CO2 + NADH + H+ (R00209, EC 1.2.1.104). Catalysed by pyruvate dehydrogenase E1 component subunit alpha: PDA1 (18247816); pyruvate dehydrogenase E1 component subunit beta: PDB1 (18249876); dihydrolipoyl dehydrogenase: LPD1; pyruvate dehydrogenase E2 component (dihydrolipoyllysine-residue acetyltransferase): LAT1 (18246668).
Butanoyl-CoA => Crotonoyl-CoA. Butanoyl-CoA + FAD <=> FADH2 + Crotonoyl-CoA (R01175, EC 1.3.3.6). Catalysed by acyl-CoA oxidase: POX1-3, POX1_1.
2-Oxoglutarate => Succinyl-CoA. 2-Oxoglutarate + CoA + NAD+ <=> Succinyl-CoA + CO2 + NADH + H+ (R08549, EC 1.2.1.105). Catalysed by 2-oxoglutarate dehydrogenase E1 component: KGD1; dihydrolipoyl dehydrogenase: LPD1; 2-oxoglutarate dehydrogenase E2 component (dihydrolipoamide succinyltransferase): KGD2.
alpha-D-Glucose 6-phosphate <=> beta-D-Fructose 6-phosphate (R02740, EC 5.3.1.9). Catalysed by glucose-6-phosphate isomerase: PGI1.
L-Serine => Ammonia + Pyruvate. L-Serine <=> Pyruvate + Ammonia (R00220, EC 4.3.1.17, 4.3.1.19). Catalysed by threonine dehydratase: ILV1 (18246306); L-serine/L-threonine ammonia-lyase: CHA1 (18250615).
Formate => CO2. Formate + NAD+ <=> H+ + CO2 + NADH (R00519, EC 1.17.1.9). Catalysed by formate dehydrogenase: FDH1 (18246417).
D-Gluconic acid => 6-Phospho-D-gluconate. ATP + D-Gluconic acid <=> ADP + 6-Phospho-D-gluconate (R01737, EC 2.7.1.12). Catalysed by gluconokinase: PSN45_002583 (18246779).
Formaldehyde => Formate. S-(Hydroxymethyl)glutathione + NAD+ <=> S-Formylglutathione + NADH + H+ (R06983, EC 1.1.1.284). Catalysed by S-(hydroxymethyl)glutathione dehydrogenase / alcohol dehydrogenase: FDH3 (18246724).

This pathway is Carbon metabolism - Yamadazyma tenuis.
KEGG pathway cten01200
Class: Pathway map

Carbon metabolism is the most basic aspect of life. This map presents an overall view of central carbon metabolism, where the number of carbons is shown for each compound denoted by a circle, excluding a cofactor (CoA, CoM, THF, or THMPT) that is replaced by an asterisk. The map contains carbon utilization pathways of glycolysis (map00010), pentose phosphate pathway (map00030), and citrate cycle (map00020), and six known carbon fixation pathways (map00710 and map00720) as well as some pathways of methane metabolism (map00680). The six carbon fixation pathways are: (1) reductive pentose phosphate cycle (Calvin cycle) in plants and cyanobacteria that perform oxygenic photosynthesis, (2) reductive citrate cycle in photosynthetic green sulfur bacteria and some chemolithoautotrophs, (3) 3-hydroxypropionate bi-cycle in photosynthetic green nonsulfur bacteria, two variants of 4-hydroxybutyrate pathways in Crenarchaeota called (4) hydroxypropionate-hydroxybutyrate cycle and (5) dicarboxylate-hydroxybutyrate cycle, and (6) reductive acetyl-CoA pathway in methanogenic bacteria.

[Modules complete in this genome]
Serine biosynthesis, glycerate-3P => serine (M00020)
Formaldehyde assimilation, xylulose monophosphate pathway (M00344)
Citrate cycle, first carbon oxidation, oxaloacetate => 2-oxoglutarate (M00010)
Citrate cycle, second carbon oxidation, 2-oxoglutarate => oxaloacetate (M00011)
Glyoxylate cycle (M00012)
Glycolysis, core module involving three-carbon compounds (M00002)
Pentose phosphate pathway (Pentose phosphate cycle) (M00004)
PRPP biosynthesis, ribose-5P => PRPP (M00005)
Pentose phosphate pathway, oxidative phase, glucose-6P => ribulose-5P (M00006)
Glycolysis (Embden-Meyerhof pathway), glucose => pyruvate (M00001)
Pentose phosphate pathway, non-oxidative phase, fructose-6P => ribose-5P (M00007)
Citrate cycle (TCA cycle, Krebs cycle) (M00009)
Pyruvate oxidation, pyruvate => acetyl-CoA (M00307)
